Glycerolipid metabolism in Saccharomyces cerevisiae S288C (part 1 of 2)
Subsystem of The Consensus Genome-Scale Metabolic Model of Yeast (hongzhonglu/digital_cell_course), a genome-scale metabolic model of Saccharomyces cerevisiae S288C. It holds 173 reactions and 24 genes.

1. alcohol dehydrogenase (glycerol, NADP) (r_0164), EC 1.1.1.-, 1.1.1.21
   D-glyceraldehyde + H+ + NADPH → glycerol + NADP(+)  (cytoplasm)
   Genes: YPR1 or GRE3
   Evidence: PMID 12210903

2. glycerol dehydrogenase (NADP-dependent) (r_0487), EC 1.1.1.156
   glycerol + NADP(+) → glycerone + H+ + NADPH  (cytoplasm)
   Genes: GCY1
   Evidence: PMID 11113971

3. dihydroxyacetone kinase (r_0354), EC 2.7.1.28, 2.7.1.29
   ATP + glycerone → ADP + dihydroxyacetone phosphate + H+  (cytoplasm)
   Genes: DAK2 or DAK1

4. glycerol-3-phosphatase (r_0489), EC 3.1.3.21
   glycerol 3-phosphate + H2O → glycerol + phosphate  (cytoplasm)
   Genes: GPP2 or GPP1

5. glycerol-3-phosphate acyltransferase (16:0), ER membrane (r_2308), EC 2.3.1.15, 2.3.1.42
   2 H+ + palmitoyl-CoA + glycerol 3-phosphate → CoA + 1-acyl-sn-glycerol 3-phosphate (16:0)  (endoplasmic reticulum membrane)
   Genes: SCT1 or GPT2
   Evidence: PMID 22345606
   Note: model.S(1281,1000) curated (PR #222)

6. 1-acyl-sn-glycerol-3-phosphate acyltransferase (1-16:0, 2-16:1), ER membrane (r_2332), EC 2.3.1.23, 2.3.1.51
   palmitoleoyl-CoA(4-) + 1-acyl-sn-glycerol 3-phosphate (16:0) → CoA + phosphatidate (1-16:0, 2-16:1)  (endoplasmic reticulum membrane)
   Genes: ALE1
   Evidence: PMID 22345606

7. 1-acyl-sn-glycerol-3-phosphate acyltransferase (1-16:0, 2-18:1), ER membrane (r_2333), EC 2.3.1.23, 2.3.1.51
   oleoyl-CoA + 1-acyl-sn-glycerol 3-phosphate (16:0) → CoA + phosphatidate (1-16:0, 2-18:1)  (endoplasmic reticulum membrane)
   Genes: SLC1 or ALE1
   Evidence: PMID 22345606

8. glycerol-3-phosphate acyltransferase (16:1), ER membrane (r_2309), EC 2.3.1.15, 2.3.1.42
   2 H+ + palmitoleoyl-CoA(4-) + glycerol 3-phosphate → CoA + 1-acyl-sn-glycerol 3-phosphate (16:1)  (endoplasmic reticulum membrane)
   Genes: SCT1 or GPT2
   Evidence: PMID 22345606
   Note: model.S(1281,1001) curated (PR #222)

9. 1-acyl-sn-glycerol-3-phosphate acyltransferase (1-16:1, 2-16:1), ER membrane (r_2334), EC 2.3.1.23, 2.3.1.51
   palmitoleoyl-CoA(4-) + 1-acyl-sn-glycerol 3-phosphate (16:1) → CoA + phosphatidate (1-16:1, 2-16:1)  (endoplasmic reticulum membrane)
   Genes: ALE1
   Evidence: PMID 22345606

10. PA phosphatase (1-16:1, 2-16:1), ER membrane (r_2346), EC 3.1.3.4
   H2O + phosphatidate (1-16:1, 2-16:1) → 2 H+ + phosphate + diglyceride (1-16:1, 2-16:1)  (endoplasmic reticulum membrane)
   Genes: PAH1
   Evidence: PMID 22345606
   Note: model.S(1281,1038) curated (PR #222)

11. diacylglycerol acyltransferase (1-16:1, 2-16:1, 3-16:0), ER membrane (r_2370), EC 2.3.1.20, 2.3.1.22, 2.3.1.26
   palmitoyl-CoA + diglyceride (1-16:1, 2-16:1) → CoA + triglyceride (1-16:1, 2-16:1, 3-16:0)  (endoplasmic reticulum membrane)
   Genes: ARE1 or ARE2 or DGA1
   Evidence: PMID 22345606

12. diacylglycerol acyltransferase (1-16:1, 2-16:1, 3-16:1), ER membrane (r_2378), EC 2.3.1.20, 2.3.1.22, 2.3.1.26
   palmitoleoyl-CoA(4-) + diglyceride (1-16:1, 2-16:1) → CoA + triglyceride (1-16:1, 2-16:1, 3-16:1)  (endoplasmic reticulum membrane)
   Genes: ARE1 or ARE2 or DGA1
   Evidence: PMID 22345606

13. PE (1-18:1, 2-16:1) diacylglycerol (1-16:1, 2-16:1) acyltransferase, ER membrane (r_2895), EC 2.3.1.158
   diglyceride (1-16:1, 2-16:1) + phosphatidylethanolamine (1-18:1, 2-16:1) ⇌ triglyceride (1-16:1, 2-16:1, 3-16:1) + 1-acylglycerophosphoethanolamine (18:1)  (endoplasmic reticulum membrane)
   Genes: LRO1
   Evidence: PMID 22345606

14. diacylglycerol acyltransferase (1-16:1, 2-16:1, 3-18:0), ER membrane (r_2386), EC 2.3.1.20, 2.3.1.22, 2.3.1.26
   stearoyl-CoA + diglyceride (1-16:1, 2-16:1) → CoA + triglyceride (1-16:1, 2-16:1, 3-18:0)  (endoplasmic reticulum membrane)
   Genes: ARE1 or ARE2 or DGA1
   Evidence: PMID 22345606

15. diacylglycerol acyltransferase (1-16:1, 2-16:1, 3-18:1), ER membrane (r_2394), EC 2.3.1.20, 2.3.1.22, 2.3.1.26
   oleoyl-CoA + diglyceride (1-16:1, 2-16:1) → CoA + triglyceride (1-16:1, 2-16:1, 3-18:1)  (endoplasmic reticulum membrane)
   Genes: ARE1 or ARE2 or DGA1
   Evidence: PMID 22345606

16. dihydroxyacetone phosphate acyltransferase (16:0), ER membrane (r_2312), EC 2.3.1.15, 2.3.1.42
   2 H+ + palmitoyl-CoA + dihydroxyacetone phosphate → CoA + acylglycerone phosphate (16:0)  (endoplasmic reticulum membrane)
   Genes: SCT1 or GPT2
   Evidence: PMID 22345606
   Note: model.S(1281,1004) curated (PR #222)

17. dihydroxyacetone phosphate acyltransferase (16:1), ER membrane (r_2313), EC 2.3.1.15, 2.3.1.42
   2 H+ + palmitoleoyl-CoA(4-) + dihydroxyacetone phosphate → CoA + acylglycerone phosphate (16:1)  (endoplasmic reticulum membrane)
   Genes: SCT1 or GPT2
   Evidence: PMID 22345606
   Note: model.S(1281,1005) curated (PR #222)

18. glycerol-3-phosphate acyltransferase (18:0), lipid particle (r_2318), EC 2.3.1.15, 2.3.1.42
   glycerol 3-phosphate [lipid particle] + 2 H+ [endoplasmic reticulum membrane] + stearoyl-CoA [lipid particle] → CoA [lipid particle] + 1-acyl-sn-glycerol 3-phosphate (18:0) [lipid particle]
   Genes: GPT2
   Evidence: PMID 22345606
   Note: model.S(1281,1010) curated (PR #222)

19. 1-acyl-sn-glycerol-3-phosphate acyltransferase (1-18:0, 2-18:1), lipid particle (r_2342), EC 2.3.1.51, 3.1.1.3
   oleoyl-CoA + 1-acyl-sn-glycerol 3-phosphate (18:0) → CoA + phosphatidate (1-18:0, 2-18:1)  (lipid particle)
   Genes: SLC1 or TGL4 or TGL5
   Evidence: PMID 22345606

20. 1-acyl-sn-glycerol-3-phosphate acyltransferase (1-18:0, 2-16:1), ER membrane (r_2336), EC 2.3.1.23, 2.3.1.51
   palmitoleoyl-CoA(4-) + 1-acyl-sn-glycerol 3-phosphate (18:0) → CoA + phosphatidate (1-18:0, 2-16:1)  (endoplasmic reticulum membrane)
   Genes: ALE1
   Evidence: PMID 22345606

21. 1-acyl-sn-glycerol-3-phosphate acyltransferase (1-16:0, 2-18:1), lipid particle (r_2340), EC 2.3.1.51, 3.1.1.3
   oleoyl-CoA + 1-acyl-sn-glycerol 3-phosphate (16:0) → CoA + phosphatidate (1-16:0, 2-18:1)  (lipid particle)
   Genes: SLC1 or TGL4 or TGL5
   Evidence: PMID 22345606

22. 1-acyl-sn-glycerol-3-phosphate acyltransferase (1-16:1, 2-18:1), lipid particle (r_2341), EC 2.3.1.51, 3.1.1.3
   oleoyl-CoA + 1-acyl-sn-glycerol 3-phosphate (16:1) → CoA + phosphatidate (1-16:1, 2-18:1)  (lipid particle)
   Genes: SLC1 or TGL4 or TGL5
   Evidence: PMID 22345606

23. 1-acyl-sn-glycerol-3-phosphate acyltransferase (1-18:1, 2-18:1), lipid particle (r_2343), EC 2.3.1.51, 3.1.1.3
   oleoyl-CoA + 1-acyl-sn-glycerol 3-phosphate (18:1) → CoA + phosphatidate (1-18:1, 2-18:1)  (lipid particle)
   Genes: SLC1 or TGL4 or TGL5
   Evidence: PMID 22345606

24. PA phosphatase (1-18:1, 2-18:1), ER membrane (r_2351), EC 3.1.3.4
   H2O + phosphatidate (1-18:1, 2-18:1) → 2 H+ + phosphate + diglyceride (1-18:1, 2-18:1)  (endoplasmic reticulum membrane)
   Genes: PAH1
   Evidence: PMID 22345606
   Note: model.S(1281,1043) curated (PR #222)

25. diacylglycerol acyltransferase (1-18:1, 2-18:1, 3-16:0), ER membrane (r_2375), EC 2.3.1.20, 2.3.1.22, 2.3.1.26
   palmitoyl-CoA + diglyceride (1-18:1, 2-18:1) → CoA + triglyceride (1-18:1, 2-18:1, 3-16:0)  (endoplasmic reticulum membrane)
   Genes: ARE1 or ARE2 or DGA1
   Evidence: PMID 22345606

26. diacylglycerol acyltransferase (1-18:1, 2-18:1, 3-16:1), ER membrane (r_2383), EC 2.3.1.20, 2.3.1.22, 2.3.1.26
   palmitoleoyl-CoA(4-) + diglyceride (1-18:1, 2-18:1) → CoA + triglyceride (1-18:1, 2-18:1, 3-16:1)  (endoplasmic reticulum membrane)
   Genes: ARE1 or ARE2 or DGA1
   Evidence: PMID 22345606

27. diacylglycerol acyltransferase (1-18:1, 2-18:1, 3-18:0), ER membrane (r_2391), EC 2.3.1.20, 2.3.1.22, 2.3.1.26
   stearoyl-CoA + diglyceride (1-18:1, 2-18:1) → CoA + triglyceride (1-18:1, 2-18:1, 3-18:0)  (endoplasmic reticulum membrane)
   Genes: ARE1 or ARE2 or DGA1
   Evidence: PMID 22345606

28. diacylglycerol acyltransferase (1-18:1, 2-18:1, 3-18:1), ER membrane (r_2399), EC 2.3.1.20, 2.3.1.22, 2.3.1.26
   oleoyl-CoA + diglyceride (1-18:1, 2-18:1) → CoA + triglyceride (1-18:1, 2-18:1, 3-18:1)  (endoplasmic reticulum membrane)
   Genes: ARE1 or ARE2 or DGA1
   Evidence: PMID 22345606

29. diacylglycerol acyltransferase (1-16:0, 2-16:1, 3-16:0), ER membrane (r_2368), EC 2.3.1.20, 2.3.1.22, 2.3.1.26
   palmitoyl-CoA + diglyceride (1-16:0, 2-16:1) → CoA + triglyceride (1-16:0, 2-16:1, 3-16:0)  (endoplasmic reticulum membrane)
   Genes: ARE1 or ARE2 or DGA1
   Evidence: PMID 22345606

30. diacylglycerol acyltransferase (1-16:0, 2-18:1, 3-16:0), ER membrane (r_2369), EC 2.3.1.20, 2.3.1.22, 2.3.1.26
   palmitoyl-CoA + diglyceride (1-16:0, 2-18:1) → CoA + triglyceride (1-16:0, 2-18:1, 3-16:0)  (endoplasmic reticulum membrane)
   Genes: ARE1 or ARE2 or DGA1
   Evidence: PMID 22345606

31. diacylglycerol acyltransferase (1-16:1, 2-18:1, 3-16:0), ER membrane (r_2371), EC 2.3.1.20, 2.3.1.22, 2.3.1.26
   palmitoyl-CoA + diglyceride (1-16:1, 2-18:1) → CoA + triglyceride (1-16:1, 2-18:1, 3-16:0)  (endoplasmic reticulum membrane)
   Genes: ARE1 or ARE2 or DGA1
   Evidence: PMID 22345606

32. diacylglycerol acyltransferase (1-18:0, 2-16:1, 3-16:0), ER membrane (r_2372), EC 2.3.1.20, 2.3.1.22, 2.3.1.26
   palmitoyl-CoA + diglyceride (1-18:0, 2-16:1) → CoA + triglyceride (1-18:0, 2-16:1, 3-16:0)  (endoplasmic reticulum membrane)
   Genes: ARE1 or ARE2 or DGA1
   Evidence: PMID 22345606

33. diacylglycerol acyltransferase (1-18:0, 2-18:1, 3-16:0), ER membrane (r_2373), EC 2.3.1.20, 2.3.1.22, 2.3.1.26
   palmitoyl-CoA + diglyceride (1-18:0, 2-18:1) → CoA + triglyceride (1-18:0, 2-18:1, 3-16:0)  (endoplasmic reticulum membrane)
   Genes: ARE1 or ARE2 or DGA1
   Evidence: PMID 22345606

34. diacylglycerol acyltransferase (1-18:1, 2-16:1, 3-16:0), ER membrane (r_2374), EC 2.3.1.20, 2.3.1.22, 2.3.1.26
   palmitoyl-CoA + diglyceride (1-18:1, 2-16:1) → CoA + triglyceride (1-18:1, 2-16:1, 3-16:0)  (endoplasmic reticulum membrane)
   Genes: ARE1 or ARE2 or DGA1
   Evidence: PMID 22345606

35. diacylglycerol acyltransferase (1-16:0, 2-16:1, 3-16:1), ER membrane (r_2376), EC 2.3.1.20, 2.3.1.22, 2.3.1.26
   palmitoleoyl-CoA(4-) + diglyceride (1-16:0, 2-16:1) → CoA + triglyceride (1-16:0, 2-16:1, 3-16:1)  (endoplasmic reticulum membrane)
   Genes: ARE1 or ARE2 or DGA1
   Evidence: PMID 22345606

36. diacylglycerol acyltransferase (1-16:0, 2-18:1, 3-16:1), ER membrane (r_2377), EC 2.3.1.20, 2.3.1.22, 2.3.1.26
   palmitoleoyl-CoA(4-) + diglyceride (1-16:0, 2-18:1) → CoA + triglyceride (1-16:0, 2-18:1, 3-16:1)  (endoplasmic reticulum membrane)
   Genes: ARE1 or ARE2 or DGA1
   Evidence: PMID 22345606

37. PE (1-18:0, 2-16:1) diacylglycerol (1-16:0, 2-18:1) acyltransferase, ER membrane (r_2918), EC 2.3.1.158
   diglyceride (1-16:0, 2-18:1) + phosphatidylethanolamine (1-18:0, 2-16:1) ⇌ triglyceride (1-16:0, 2-18:1, 3-16:1) + 1-acylglycerophosphoethanolamine (18:0)  (endoplasmic reticulum membrane)
   Genes: LRO1
   Evidence: PMID 22345606

38. diacylglycerol acyltransferase (1-16:1, 2-18:1, 3-16:1), ER membrane (r_2379), EC 2.3.1.20, 2.3.1.22, 2.3.1.26
   palmitoleoyl-CoA(4-) + diglyceride (1-16:1, 2-18:1) → CoA + triglyceride (1-16:1, 2-18:1, 3-16:1)  (endoplasmic reticulum membrane)
   Genes: ARE1 or ARE2 or DGA1
   Evidence: PMID 22345606

39. diacylglycerol acyltransferase (1-18:0, 2-16:1, 3-16:1), ER membrane (r_2380), EC 2.3.1.20, 2.3.1.22, 2.3.1.26
   palmitoleoyl-CoA(4-) + diglyceride (1-18:0, 2-16:1) → CoA + triglyceride (1-18:0, 2-16:1, 3-16:1)  (endoplasmic reticulum membrane)
   Genes: ARE1 or ARE2 or DGA1
   Evidence: PMID 22345606

40. diacylglycerol acyltransferase (1-18:0, 2-18:1, 3-16:1), ER membrane (r_2381), EC 2.3.1.20, 2.3.1.22, 2.3.1.26
   palmitoleoyl-CoA(4-) + diglyceride (1-18:0, 2-18:1) → CoA + triglyceride (1-18:0, 2-18:1, 3-16:1)  (endoplasmic reticulum membrane)
   Genes: ARE1 or ARE2 or DGA1
   Evidence: PMID 22345606

41. diacylglycerol acyltransferase (1-18:1, 2-16:1, 3-16:1), ER membrane (r_2382), EC 2.3.1.20, 2.3.1.22, 2.3.1.26
   palmitoleoyl-CoA(4-) + diglyceride (1-18:1, 2-16:1) → CoA + triglyceride (1-18:1, 2-16:1, 3-16:1)  (endoplasmic reticulum membrane)
   Genes: ARE1 or ARE2 or DGA1
   Evidence: PMID 22345606

42. diacylglycerol acyltransferase (1-16:0, 2-16:1, 3-18:0), ER membrane (r_2384), EC 2.3.1.20, 2.3.1.22, 2.3.1.26
   stearoyl-CoA + diglyceride (1-16:0, 2-16:1) → CoA + triglyceride (1-16:0, 2-16:1, 3-18:0)  (endoplasmic reticulum membrane)
   Genes: ARE1 or ARE2 or DGA1
   Evidence: PMID 22345606

43. diacylglycerol acyltransferase (1-16:0, 2-18:1, 3-18:0), ER membrane (r_2385), EC 2.3.1.20, 2.3.1.22, 2.3.1.26
   stearoyl-CoA + diglyceride (1-16:0, 2-18:1) → CoA + triglyceride (1-16:0, 2-18:1, 3-18:0)  (endoplasmic reticulum membrane)
   Genes: ARE1 or ARE2 or DGA1
   Evidence: PMID 22345606

44. diacylglycerol acyltransferase (1-16:1, 2-18:1, 3-18:0), ER membrane (r_2387), EC 2.3.1.20, 2.3.1.22, 2.3.1.26
   stearoyl-CoA + diglyceride (1-16:1, 2-18:1) → CoA + triglyceride (1-16:1, 2-18:1, 3-18:0)  (endoplasmic reticulum membrane)
   Genes: ARE1 or ARE2 or DGA1
   Evidence: PMID 22345606

45. diacylglycerol acyltransferase (1-18:0, 2-16:1, 3-18:0), ER membrane (r_2388), EC 2.3.1.20, 2.3.1.22, 2.3.1.26
   stearoyl-CoA + diglyceride (1-18:0, 2-16:1) → CoA + triglyceride (1-18:0, 2-16:1, 3-18:0)  (endoplasmic reticulum membrane)
   Genes: ARE1 or ARE2 or DGA1
   Evidence: PMID 22345606

46. diacylglycerol acyltransferase (1-18:0, 2-18:1, 3-18:0), ER membrane (r_2389), EC 2.3.1.20, 2.3.1.22, 2.3.1.26
   stearoyl-CoA + diglyceride (1-18:0, 2-18:1) → CoA + triglyceride (1-18:0, 2-18:1, 3-18:0)  (endoplasmic reticulum membrane)
   Genes: ARE1 or ARE2 or DGA1
   Evidence: PMID 22345606

47. diacylglycerol acyltransferase (1-18:1, 2-16:1, 3-18:0), ER membrane (r_2390), EC 2.3.1.20, 2.3.1.22, 2.3.1.26
   stearoyl-CoA + diglyceride (1-18:1, 2-16:1) → CoA + triglyceride (1-18:1, 2-16:1, 3-18:0)  (endoplasmic reticulum membrane)
   Genes: ARE1 or ARE2 or DGA1
   Evidence: PMID 22345606

48. diacylglycerol acyltransferase (1-16:0, 2-16:1, 3-18:1), ER membrane (r_2392), EC 2.3.1.20, 2.3.1.22, 2.3.1.26
   oleoyl-CoA + diglyceride (1-16:0, 2-16:1) → CoA + triglyceride (1-16:0, 2-16:1, 3-18:1)  (endoplasmic reticulum membrane)
   Genes: ARE1 or ARE2 or DGA1
   Evidence: PMID 22345606

49. PC (1-18:1, 2-18:1) diacylglycerol (1-16:0, 2-16:1) acyltransferase, ER membrane (r_2955), EC 2.3.1.158
   diglyceride (1-16:0, 2-16:1) + phosphatidylcholine (1-18:1, 2-18:1) ⇌ triglyceride (1-16:0, 2-16:1, 3-18:1) + 1-acylglycerophosphocholine (18:1)  (endoplasmic reticulum membrane)
   Genes: LRO1
   Evidence: PMID 22345606

50. diacylglycerol acyltransferase (1-16:0, 2-18:1, 3-18:1), ER membrane (r_2393), EC 2.3.1.20, 2.3.1.22, 2.3.1.26
   oleoyl-CoA + diglyceride (1-16:0, 2-18:1) → CoA + triglyceride (1-16:0, 2-18:1, 3-18:1)  (endoplasmic reticulum membrane)
   Genes: ARE1 or ARE2 or DGA1
   Evidence: PMID 22345606

51. diacylglycerol acyltransferase (1-16:1, 2-18:1, 3-18:1), ER membrane (r_2395), EC 2.3.1.20, 2.3.1.22, 2.3.1.26
   oleoyl-CoA + diglyceride (1-16:1, 2-18:1) → CoA + triglyceride (1-16:1, 2-18:1, 3-18:1)  (endoplasmic reticulum membrane)
   Genes: ARE1 or ARE2 or DGA1
   Evidence: PMID 22345606

52. diacylglycerol acyltransferase (1-18:0, 2-16:1, 3-18:1), ER membrane (r_2396), EC 2.3.1.20, 2.3.1.22, 2.3.1.26
   oleoyl-CoA + diglyceride (1-18:0, 2-16:1) → CoA + triglyceride (1-18:0, 2-16:1, 3-18:1)  (endoplasmic reticulum membrane)
   Genes: ARE1 or ARE2 or DGA1
   Evidence: PMID 22345606

53. diacylglycerol acyltransferase (1-18:0, 2-18:1, 3-18:1), ER membrane (r_2397), EC 2.3.1.20, 2.3.1.22, 2.3.1.26
   oleoyl-CoA + diglyceride (1-18:0, 2-18:1) → CoA + triglyceride (1-18:0, 2-18:1, 3-18:1)  (endoplasmic reticulum membrane)
   Genes: ARE1 or ARE2 or DGA1
   Evidence: PMID 22345606

54. diacylglycerol acyltransferase (1-18:1, 2-16:1, 3-18:1), ER membrane (r_2398), EC 2.3.1.20, 2.3.1.22, 2.3.1.26
   oleoyl-CoA + diglyceride (1-18:1, 2-16:1) → CoA + triglyceride (1-18:1, 2-16:1, 3-18:1)  (endoplasmic reticulum membrane)
   Genes: ARE1 or ARE2 or DGA1
   Evidence: PMID 22345606

55. lysoPA phosphatase (16:0), vacuolar membrane (r_3244), EC 3.1.3.4, 3.1.3.81
   H2O + 1-acyl-sn-glycerol 3-phosphate (16:0) → phosphate + 2 H+ + 1-monoglyceride (16:0)  (vacuolar membrane)
   Genes: DPP1
   Evidence: PMID 22345606
   Note: model.S(1658,1918) curated (PR #222)

56. lysoPA phosphatase (16:1), vacuolar membrane (r_3245), EC 3.1.3.4, 3.1.3.81
   H2O + 1-acyl-sn-glycerol 3-phosphate (16:1) → phosphate + 2 H+ + 1-monoglyceride (16:1)  (vacuolar membrane)
   Genes: DPP1
   Evidence: PMID 22345606
   Note: model.S(1658,1919) curated (PR #222)

57. lysoPA phosphatase (18:0), vacuolar membrane (r_3246), EC 3.1.3.4, 3.1.3.81
   H2O + 1-acyl-sn-glycerol 3-phosphate (18:0) → phosphate + 2 H+ + 1-monoglyceride (18:0)  (vacuolar membrane)
   Genes: DPP1
   Evidence: PMID 22345606
   Note: model.S(1658,1920) curated (PR #222)

58. lysoPA phosphatase (18:1), vacuolar membrane (r_3247), EC 3.1.3.4, 3.1.3.81
   H2O + 1-acyl-sn-glycerol 3-phosphate (18:1) → phosphate + 2 H+ + 1-monoglyceride (18:1)  (vacuolar membrane)
   Genes: DPP1
   Evidence: PMID 22345606
   Note: model.S(1658,1921) curated (PR #222)

59. PC phospholipase A2 (1-16:0, 2-16:1), lipid particle (r_3316), EC 3.1.1.3
   H2O + phosphatidylcholine (1-16:0, 2-16:1) → H+ + palmitoleate + 1-acylglycerophosphocholine (16:0)  (lipid particle)
   Genes: TGL4
   Evidence: PMID 22345606

60. PC phospholipase A2 (1-16:1, 2-16:1), lipid particle (r_3317), EC 3.1.1.3
   H2O + phosphatidylcholine (1-16:1, 2-16:1) → H+ + palmitoleate + 1-acylglycerophosphocholine (16:1)  (lipid particle)
   Genes: TGL4
   Evidence: PMID 22345606

61. PC phospholipase A2 (1-18:0, 2-16:1), lipid particle (r_3318), EC 3.1.1.3
   H2O + phosphatidylcholine (1-18:0, 2-16:1) → H+ + palmitoleate + 1-acylglycerophosphocholine (18:0)  (lipid particle)
   Genes: TGL4
   Evidence: PMID 22345606

62. PC phospholipase A2 (1-18:1, 2-16:1), lipid particle (r_3319), EC 3.1.1.3
   H2O + phosphatidylcholine (1-18:1, 2-16:1) → H+ + palmitoleate + 1-acylglycerophosphocholine (18:1)  (lipid particle)
   Genes: TGL4
   Evidence: PMID 22345606

63. PC phospholipase A2 (1-16:0, 2-18:1), lipid particle (r_3320), EC 3.1.1.3
   H2O + phosphatidylcholine (1-16:0, 2-18:1) → H+ + oleate + 1-acylglycerophosphocholine (16:0)  (lipid particle)
   Genes: TGL4
   Evidence: PMID 22345606

64. PC phospholipase A2 (1-16:1, 2-18:1), lipid particle (r_3321), EC 3.1.1.3
   H2O + phosphatidylcholine (1-16:1, 2-18:1) → H+ + oleate + 1-acylglycerophosphocholine (16:1)  (lipid particle)
   Genes: TGL4
   Evidence: PMID 22345606

65. PC phospholipase A2 (1-18:0, 2-18:1), lipid particle (r_3322), EC 3.1.1.3
   H2O + phosphatidylcholine (1-18:0, 2-18:1) → H+ + oleate + 1-acylglycerophosphocholine (18:0)  (lipid particle)
   Genes: TGL4
   Evidence: PMID 22345606

66. PC phospholipase A2 (1-18:1, 2-18:1), lipid particle (r_3323), EC 3.1.1.3
   H2O + phosphatidylcholine (1-18:1, 2-18:1) → H+ + oleate + 1-acylglycerophosphocholine (18:1)  (lipid particle)
   Genes: TGL4
   Evidence: PMID 22345606

67. PE phospholipase A2 (1-16:0, 2-16:1), lipid particle (r_3324), EC 3.1.1.3
   H2O + phosphatidylethanolamine (1-16:0, 2-16:1) → H+ + palmitoleate + 1-acylglycerophosphoethanolamine (16:0)  (lipid particle)
   Genes: TGL4
   Evidence: PMID 22345606

68. PE phospholipase A2 (1-16:1, 2-16:1), lipid particle (r_3325), EC 3.1.1.3
   H2O + phosphatidylethanolamine (1-16:1, 2-16:1) → H+ + palmitoleate + 1-acylglycerophosphoethanolamine (16:1)  (lipid particle)
   Genes: TGL4
   Evidence: PMID 22345606

69. PE phospholipase A2 (1-18:0, 2-16:1), lipid particle (r_3326), EC 3.1.1.3
   H2O + phosphatidylethanolamine (1-18:0, 2-16:1) → H+ + palmitoleate + 1-acylglycerophosphoethanolamine (18:0)  (lipid particle)
   Genes: TGL4
   Evidence: PMID 22345606

70. PE phospholipase A2 (1-18:1, 2-16:1), lipid particle (r_3327), EC 3.1.1.3
   H2O + phosphatidylethanolamine (1-18:1, 2-16:1) → H+ + palmitoleate + 1-acylglycerophosphoethanolamine (18:1)  (lipid particle)
   Genes: TGL4
   Evidence: PMID 22345606

71. PE phospholipase A2 (1-16:0, 2-18:1), lipid particle (r_3328), EC 3.1.1.3
   H2O + phosphatidylethanolamine (1-16:0, 2-18:1) → H+ + oleate + 1-acylglycerophosphoethanolamine (16:0)  (lipid particle)
   Genes: TGL4
   Evidence: PMID 22345606

72. PE phospholipase A2 (1-16:1, 2-18:1), lipid particle (r_3329), EC 3.1.1.3
   H2O + phosphatidylethanolamine (1-16:1, 2-18:1) → H+ + oleate + 1-acylglycerophosphoethanolamine (16:1)  (lipid particle)
   Genes: TGL4
   Evidence: PMID 22345606

73. PE phospholipase A2 (1-18:0, 2-18:1), lipid particle (r_3330), EC 3.1.1.3
   H2O + phosphatidylethanolamine (1-18:0, 2-18:1) → H+ + oleate + 1-acylglycerophosphoethanolamine (18:0)  (lipid particle)
   Genes: TGL4
   Evidence: PMID 22345606

74. PE phospholipase A2 (1-18:1, 2-18:1), lipid particle (r_3331), EC 3.1.1.3
   H2O + phosphatidylethanolamine (1-18:1, 2-18:1) → H+ + oleate + 1-acylglycerophosphoethanolamine (18:1)  (lipid particle)
   Genes: TGL4
   Evidence: PMID 22345606

75. PA kinase (1-16:0, 2-16:1), Golgi membrane (r_3332)
   phosphatidate (1-16:0, 2-16:1) + H+ + ATP ⇌ ADP + 1,2-diacylglycerol 3-diphosphate (1-16:0, 2-16:1)  (Golgi membrane)
   Note: model.S(1640,2934) curated (PR #222)

76. PA kinase (1-16:1, 2-16:1), Golgi membrane (r_3333)
   phosphatidate (1-16:1, 2-16:1) + H+ + ATP ⇌ ADP + 1,2-diacylglycerol 3-diphosphate (1-16:1, 2-16:1)  (Golgi membrane)
   Note: model.S(1640,2935) curated (PR #222)

77. PA kinase (1-18:0, 2-16:1), Golgi membrane (r_3334)
   phosphatidate (1-18:0, 2-16:1) + H+ + ATP ⇌ ADP + 1,2-diacylglycerol 3-diphosphate (1-18:0, 2-16:1)  (Golgi membrane)
   Note: model.S(1640,2936) curated (PR #222)

78. PA kinase (1-18:1, 2-16:1), Golgi membrane (r_3335)
   phosphatidate (1-18:1, 2-16:1) + H+ + ATP ⇌ ADP + 1,2-diacylglycerol 3-diphosphate (1-18:1, 2-16:1)  (Golgi membrane)
   Note: model.S(1640,2937) curated (PR #222)

79. PA kinase (1-16:0, 2-18:1), Golgi membrane (r_3336)
   phosphatidate (1-16:0, 2-18:1) + H+ + ATP ⇌ ADP + 1,2-diacylglycerol 3-diphosphate (1-16:0, 2-18:1)  (Golgi membrane)
   Note: model.S(1640,2938) curated (PR #222)

80. PA kinase (1-16:1, 2-18:1), Golgi membrane (r_3337)
   phosphatidate (1-16:1, 2-18:1) + H+ + ATP ⇌ ADP + 1,2-diacylglycerol 3-diphosphate (1-16:1, 2-18:1)  (Golgi membrane)
   Note: model.S(1640,2939) curated (PR #222)

81. PA kinase (1-18:0, 2-18:1), Golgi membrane (r_3338)
   phosphatidate (1-18:0, 2-18:1) + H+ + ATP ⇌ ADP + 1,2-diacylglycerol 3-diphosphate (1-18:0, 2-18:1)  (Golgi membrane)
   Note: model.S(1640,2940) curated (PR #222)

82. PA kinase (1-18:1, 2-18:1), Golgi membrane (r_3339)
   phosphatidate (1-18:1, 2-18:1) + H+ + ATP ⇌ ADP + 1,2-diacylglycerol 3-diphosphate (1-18:1, 2-18:1)  (Golgi membrane)
   Note: model.S(1640,2941) curated (PR #222)

83. acyl-CoA:sn-glycerol-3-phosphate 1-O-acyltransferase (r_4277), EC 2.3.1.51
   Acyl-CoA + 1-acyl-sn-glycerol 3-phosphate ⇌ CoA + 1,2-diacyl-sn-glycerol 3-phosphate  (endoplasmic reticulum)
   Genes: ICT1 or LOA1
   Note: added after new annotation (PR #142)

84. Glycerol-2-phosphate phosphohydrolase (r_4342), EC 3.1.3.19
   H2O + glycerol 2-phosphate(2-) → glycerol + phosphate  (cytoplasm)
   Note: added after the Biolog update (PR #149); rhea:13105;glycerol 2-phosphate(2-)_P Source

85. glycerol-1-phosphate phosphohydrolase (r_4435)
   H2O + glycerol 1-phosphate → glycerol + phosphate  (cytoplasm)
   Genes: GPP1 or GPP2
   Note: added after the Biolog update (PR #149); glycerol 1-phosphate_P Source

86. PA phosphatase (1-16:0, 2-16:1), vacuolar membrane (r_2352), EC 3.1.3.4, 3.1.3.81
   phosphatidate (1-16:0, 2-16:1) + H2O → phosphate + diglyceride (1-16:0, 2-16:1) + 2 H+  (vacuolar membrane)
   Genes: DPP1
   Evidence: PMID 22345606
   Note: model.S(1658,1044) curated (PR #222)